SRR9206220.asm1 (Gibbons-Lab/2021_microbiome_course_data): Starch and sucrose metabolism
Organism: an organism or community that the file does not name
11 reactions and 8 genes.
The model file names no subsystems; reactions are grouped by the subsystem or pathway that their identifiers have in BiGG, VMH, KEGG or MetaCyc, so a group may be only a fragment of its pathway.

- Cellobiose + H2O <=> 2 D-Glucose in the cytosol. Beta-glucosidase (EC 3.2.1.21, 3.2.1.74), encoded by k141_1742_3 or k141_660_1.
- H2O + Maltose 6'-phosphate <=> D-Glucose 6-phosphate + D-Glucose in the cytosol. Maltose 6  phosphate glucosidase (EC 3.2.1.122), no gene assigned.
- ATP + Cellobiose + H2O => ADP + D-Glucose 6-phosphate + D-Glucose + H+ in the cytosol. Beta-glucoside kinase, encoded by k141_1347_2.
- 4 ADPglucose => 4 ADP + Glycogen 4 units linear glucan + 4 H+ in the cytosol. Glycogen synthase  ADPGlc   4 units, no gene assigned.
- Glycogen 4 units linear glucan => Branching glycogen 4 units in the cytosol. 1 4 alpha glucan branching enzyme  glyg4n   bglyg4n, no gene assigned.
- Branching glycogen 4 units => Glycogen 4 units linear glucan in the cytosol. Glycogen debranching enzyme  bglyg4n   glyg4n, encoded by k141_533_1.
- Branching glycogen 4 units + H2O => Maltotetraose in the cytosol. Isoamylase, encoded by k141_533_1.
- ATP + Maltose <=> ADP + H+ + Alpha-maltose 1-phosphate in the cytosol. RXN-12960, encoded by k141_1384_1.
- 2 Alpha-maltose 1-phosphate => Glycogen 4 units linear glucan + 2 Phosphate in the cytosol. Maltosyltransferase  4 units specific, no gene assigned.
- H2O + Maltose => 2 D-Glucose in the cytosol. Alpha glucosidase (EC 3.2.1.20), encoded by k141_1001_2 or k141_1742_4.
- Beta D Glucose 1 phosphate => D-Glucose 6-phosphate in the cytosol. PGMT_2, encoded by k141_1737_4.